One subsystem of Cecum.out.p_ctg.gfa.seq.fa.len.linear.fa.bin.852 (ParkinsonLab/ChickenGIT_modeling), a genome-scale metabolic model of an organism or community that the file does not name: 8 reactions and 6 genes.

1. hydrogen-carbonate:L-glutamine amido-ligase (ADP-forming, carbamate-phosphorylating), EC 6.3.5.5, 2.7.2.9
   H2O + 2 ATP + L-Glutamine + H2CO3 → 2 ADP + Phosphate + 2 H+ + Carbamoylphosphate + L-Glutamate  (cytosol)
   Genes: sequence_2_638615_639715 and sequence_2_639740_642910
   KEGG R00575; MetaNetX MNXR96485

2. Carbamoyl-phosphate:L-aspartate carbamoyltransferase, EC 2.1.3.2
   Carbamoylphosphate + L-Aspartate ⇌ Phosphate + H+ + N-Carbamoyl-L-aspartate  (cytosol)
   KEGG R01397; MetaNetX MNXR96080

3. (S)-Dihydroorotate amidohydrolase, EC 3.5.2.3
   H2O + S-Dihydroorotate ⇌ H+ + N-Carbamoyl-L-aspartate  (cytosol)
   Genes: sequence_2_634063_635190
   KEGG R01993; MetaNetX MNXR97428

4. (S)-dihydroorotate:NAD+ oxidoreductase, EC 1.3.1.14
   NAD + S-Dihydroorotate → H+ + NADH + Orotate  (cytosol)
   Genes: sequence_2_637089_637763
   KEGG R01869; MetaNetX MNXR97424

5. Orotidine-5'-phosphate:diphosphate phospho-alpha-D-ribosyl-transferase, EC 2.4.2.10
   PRPP + Orotate → H+ + PPi + Orotidylic acid  (cytosol)
   Genes: sequence_2_637967_638533
   KEGG R01870; MetaNetX MNXR102231

6. orotidine-5'-phosphate carboxy-lyase (UMP-forming), EC 4.1.1.23
   H+ + Orotidylic acid → CO2 + UMP  (cytosol)
   Genes: sequence_2_635270_636097
   KEGG R00965; MetaNetX MNXR102190

7. rxn07456, EC 6.3.5.5, 2.7.2.9
   2 ATP + NH3 + H2CO3 → 2 ADP + Phosphate + 2 H+ + Carbamoylphosphate  (cytosol)
   Genes: sequence_2_638615_639715 and sequence_2_639740_642910
   KEGG R07641; MetaNetX MNXR96486

8. 5-fluorouridine monophosphate:diphosphate phospho-alpha-D-ribosyl-transferase, EC 2.4.2.10
   PRPP + 5-FU → PPi + 5-Fluorouridine monophosphate  (cytosol)
   Genes: sequence_2_637967_638533
   KEGG R08231; MetaNetX MNXR95071

Subsystem: UMP biosynthesis III